PHAs Metabolism in an organism or community that the file does not name
Subsystem of SRR9205697.asm1 (Gibbons-Lab/2021_microbiome_course_data), a genome-scale metabolic model of an organism or community that the file does not name. It holds 71 reactions and 3 genes.
The model file names no subsystems; reactions are grouped by the subsystem or pathway that their identifiers have in BiGG, VMH, KEGG or MetaCyc, so a group may be only a fragment of its pathway.

reaction | equation | compartment | EC | gene rule | PMID
3 Hydroxyacyl ACPCoA Transacylase | (R)-3-Hydroxyoctanoyl-[acyl-carrier protein] + CoA ⇌ Acyl carrier protein + (R)-Hydroxyoctanoyl-CoA | cytosol | - | - | -
R hydroxy acyl CoA thioesterase  C80 | (R)-Hydroxyoctanoyl-CoA + H2O → 3 hydroxyoctanoic acid + CoA + H+ | cytosol | - | - | -
R 3 Hydroxyacid Acyl CoA Synthetase  C80 | 3 hydroxyoctanoic acid + ATP + CoA → (R)-Hydroxyoctanoyl-CoA + AMP + Diphosphate | cytosol | - | k141_30_28 or k141_59_73 | -
3R  3 Hydroxyacyl CoANADP oxidoreductase | 3-Oxooctanoyl-CoA + H+ + NADPH ⇌ (R)-Hydroxyoctanoyl-CoA + NADP+ | cytosol | 1.1.1.36 | k141_22_19 | -
R 3 Hydroxyacid Acyl CoA Synthetase  C40 | ATP + (R)-3-Hydroxybutanoate + CoA → (R)-3-Hydroxybutyryl-CoA + AMP + Diphosphate | cytosol | - | k141_30_28 or k141_59_73 | -
3R  3 Hydroxyacyl CoANADP oxidoreductase | 3-Oxodecanoyl-CoA + H+ + NADPH ⇌ (R)-Hydroxydecanoyl-CoA + NADP+ | cytosol | 1.1.1.36 | k141_22_19 | -
R hydroxy acyl CoA thioesterase  C100 | (R)-Hydroxydecanoyl-CoA + H2O → 3 hydroxydecanoic acid + CoA + H+ | cytosol | - | - | -
R 3 Hydroxyacid Acyl CoA Synthetase  C100 | 3 hydroxydecanoic acid + ATP + CoA → (R)-Hydroxydecanoyl-CoA + AMP + Diphosphate | cytosol | - | k141_30_28 or k141_59_73 | -
R  Hydroxyacyl CoANADP oxidoreductase | 3-Oxododecanoyl-CoA + H+ + NADPH ⇌ (R)-3-Hydroxydodecanoyl-CoA + NADP+ | cytosol | - | k141_22_19 | -
R hydroxy acyl CoA thioesterase  C120 | (R)-3-Hydroxydodecanoyl-CoA + H2O → 3 Hydroxydodecanoic acid + CoA + H+ | cytosol | - | - | -
R 3 Hydroxyacid Acyl CoA Synthetase  C120 | 3 Hydroxydodecanoic acid + ATP + CoA → (R)-3-Hydroxydodecanoyl-CoA + AMP + Diphosphate | cytosol | - | k141_30_28 or k141_59_73 | -
R  Hydroxyacyl CoANADP oxidoreductase | 3 oxo 5Z dodedecenyl CoA + H+ + NADPH ⇌ (R)-Hydroxydodecanoyl-5-en-CoA + NADP+ | cytosol | - | k141_22_19 | -
R hydroxy acyl CoA thioesterase  C121 | (R)-Hydroxydodecanoyl-5-en-CoA + H2O → 3 Hydroxydodecanoic 5 en acid + CoA + H+ | cytosol | - | - | -
R 3 Hydroxyacid Acyl CoA Synthetase  C121 | 3 Hydroxydodecanoic 5 en acid + ATP + CoA → (R)-Hydroxydodecanoyl-5-en-CoA + AMP + Diphosphate | cytosol | - | k141_30_28 or k141_59_73 | -
R  Hydroxyacyl CoANADP oxidoreductase | 3 oxo 6Z dodedecenyl CoA + H+ + NADPH ⇌ 3 hydroxy 6Z dodedecenyl CoA + NADP+ | cytosol | - | k141_22_19 | -
R hydroxy acyl CoA thioesterase  C121d6 | 3 hydroxy 6Z dodedecenyl CoA + H2O → 3 Hydroxydodecanoic 6 en acid + CoA + H+ | cytosol | - | - | -
R 3 Hydroxyacid Acyl CoA Synthetase  C121d6 | 3 Hydroxydodecanoic 6 en acid + ATP + CoA → 3 hydroxy 6Z dodedecenyl CoA + AMP + Diphosphate | cytosol | - | k141_30_28 or k141_59_73 | -
3R  3 Hydroxyacyl CoANADP oxidoreductase | 3-Oxotetradecanoyl-CoA + H+ + NADPH ⇌ (R)-3-hydroxytetradecanoyl-coa + NADP+ | cytosol | 1.1.1.36 | k141_22_19 | -
R hydroxy acyl CoA thioesterase  C140 | (R)-3-hydroxytetradecanoyl-coa + H2O → 3 Hydroxytetradecanoic acid + CoA + H+ | cytosol | - | - | -
R 3 Hydroxyacid Acyl CoA Synthetase  C140 | 3 Hydroxytetradecanoic acid + ATP + CoA → (R)-3-hydroxytetradecanoyl-coa + AMP + Diphosphate | cytosol | - | k141_30_28 or k141_59_73 | -
R  Hydroxyacyl CoANADP oxidoreductase | 3 oxo 5Z tetradecenyl CoA + H+ + NADPH ⇌ 3 hydroxy 5Z tetradecenyl CoA + NADP+ | cytosol | - | k141_22_19 | -
R hydroxy acyl CoA thioesterase  C141 | 3 hydroxy 5Z tetradecenyl CoA + H2O → 3 hydroxy 5Z tetradecenic acid + CoA + H+ | cytosol | - | - | -
R 3 Hydroxyacid Acyl CoA Synthetase  C141 | 3 hydroxy 5Z tetradecenic acid + ATP + CoA → 3 hydroxy 5Z tetradecenyl CoA + AMP + Diphosphate | cytosol | - | k141_30_28 or k141_59_73 | -
R  Hydroxyacyl CoANADP oxidoreductase | 3 oxo 7Z tetradecenyl CoA + H+ + NADPH ⇌ (R)-3-hydroxy-cis-myristol-7-eoyl-CoA + NADP+ | cytosol | - | k141_22_19 | -
R hydroxy acyl CoA thioesterase  C141 | (R)-3-hydroxy-cis-myristol-7-eoyl-CoA + H2O → 3 hydroxy cis myristol 7 en + CoA + H+ | cytosol | - | - | -
R 3 Hydroxyacid Acyl CoA Synthetase  C141 | 3 hydroxy cis myristol 7 en + ATP + CoA → (R)-3-hydroxy-cis-myristol-7-eoyl-CoA + AMP + Diphosphate | cytosol | - | k141_30_28 or k141_59_73 | -
R  Hydroxyacyl CoANADP oxidoreductase | 3 oxo 5Z 8Z tetradec dienyl CoA + H+ + NADPH ⇌ 3 hydroxy 5Z 8Z tetradecedienyl CoA + NADP+ | cytosol | - | k141_22_19 | -
R hydroxy acyl CoA thioesterase  C142 | 3 hydroxy 5Z 8Z tetradecedienyl CoA + H2O → 3 hydroxy 5Z 8Z tetradecedienic acid + CoA + H+ | cytosol | - | - | -
R 3 Hydroxyacid Acyl CoA Synthetase  C142 | 3 hydroxy 5Z 8Z tetradecedienic acid + ATP + CoA → 3 hydroxy 5Z 8Z tetradecedienyl CoA + AMP + Diphosphate | cytosol | - | k141_30_28 or k141_59_73 | -
3R  3 Hydroxyacyl CoANADP oxidoreductase | 3-Oxohexanoyl-CoA + H+ + NADPH ⇌ (R)-Hydroxyhexanoyl-CoA + NADP+ | cytosol | 1.1.1.36 | k141_22_19 | -
R hydroxy acyl CoA thioesterase  C60 | (R)-Hydroxyhexanoyl-CoA + H2O → 3 hydroxyhexanoic acid + CoA + H+ | cytosol | - | - | -
R 3 Hydroxyacid Acyl CoA Synthetase  C60 | 3 hydroxyhexanoic acid + ATP + CoA → (R)-Hydroxyhexanoyl-CoA + AMP + Diphosphate | cytosol | - | k141_30_28 or k141_59_73 | -
3R  3 Hydroxyacyl CoANADP oxidoreductase | 3 oxoheptanoyl CoA + H+ + NADPH ⇌ 3 Hydroxyheptanoyl CoA + NADP+ | cytosol | - | k141_22_19 | -
R hydroxy acyl CoA thioesterase  C70 | 3 Hydroxyheptanoyl CoA + H2O → 3 hydroxyheptanoic acid + CoA + H+ | cytosol | - | - | -
R 3 Hydroxyacid Acyl CoA Synthetase  C70 | 3 hydroxyheptanoic acid + ATP + CoA → 3 Hydroxyheptanoyl CoA + AMP + Diphosphate | cytosol | - | k141_30_28 or k141_59_73 | -
3R  3 Hydroxyacyl CoANADP oxidoreductase | 3 Oxononanoyl CoA + H+ + NADPH ⇌ 3 Hydroxynonanoyl CoA + NADP+ | cytosol | - | k141_22_19 | -
R hydroxy acyl CoA thioesterase  C90 | 3 Hydroxynonanoyl CoA + H2O → 3 hydroxynonanoic acid + CoA + H+ | cytosol | - | - | -
R 3 Hydroxyacid Acyl CoA Synthetase  C90 | 3 hydroxynonanoic acid + ATP + CoA → 3 Hydroxynonanoyl CoA + AMP + Diphosphate | cytosol | - | k141_30_28 or k141_59_73 | -
R  Hydroxyacyl CoANADP oxidoreductase | 3 Oxophenyldecanoyl CoA + H+ + NADPH ⇌ 3 Hydroxyphenyldecanoyl CoA + NADP+ | cytosol | - | k141_22_19 | -
R hydroxy phenyl acyl CoA thioesterase  Phenyl C100 | 3 Hydroxyphenyldecanoyl CoA + H2O → 3 Hydroxy 10 phenyldecanoic acid + CoA + H+ | cytosol | - | - | -
R 3 Hydroxyacid Acyl CoA Synthetase  Phenyl C100 | 3 Hydroxy 10 phenyldecanoic acid + ATP + CoA → 3 Hydroxyphenyldecanoyl CoA + AMP + Diphosphate | cytosol | - | k141_59_73 | -
R  Hydroxyacyl CoANADP oxidoreductase | 3 Oxophenylbutanoyl CoA + H+ + NADPH ⇌ 3 Hydroxyphenylbutanoyl CoA + NADP+ | cytosol | - | k141_22_19 | -
R hydroxy phenyl acyl CoA thioesterase  Phenyl C40 | 3 Hydroxyphenylbutanoyl CoA + H2O → 3 Hydroxyphenylbutanoic acid + CoA + H+ | cytosol | - | - | -
R 3 Hydroxyacid Acyl CoA Synthetase  Phenyl C40 | 3 Hydroxyphenylbutanoic acid + ATP + CoA → 3 Hydroxyphenylbutanoyl CoA + AMP + Diphosphate | cytosol | - | k141_59_73 | -
R  Hydroxyacyl CoANADP oxidoreductase | 3 Oxophenylpentanoyl CoA + H+ + NADPH ⇌ 3 Hydroxyphenylpentanoyl CoA + NADP+ | cytosol | - | k141_22_19 | -
R hydroxy phenyl acyl CoA thioesterase  Phenyl C50 | 3 Hydroxyphenylpentanoyl CoA + H2O → 3 Hydroxy 5 phenylpentanoic acic + CoA + H+ | cytosol | - | - | -
R 3 Hydroxyacid Acyl CoA Synthetase  Phenyl C50 | 3 Hydroxy 5 phenylpentanoic acic + ATP + CoA → 3 Hydroxyphenylpentanoyl CoA + AMP + Diphosphate | cytosol | - | k141_59_73 | -
R  Hydroxyacyl CoANADP oxidoreductase | 3 Oxophenylhexanoyl CoA + H+ + NADPH ⇌ 3 Hydroxyphenylhexanoyl CoA + NADP+ | cytosol | - | k141_22_19 | -
R hydroxy phenyl acyl CoA thioesterase  Phenyl C60 | 3 Hydroxyphenylhexanoyl CoA + H2O → 3 Hydroxy 6 phenylhexanoic acid + CoA + H+ | cytosol | - | - | -
R 3 Hydroxyacid Acyl CoA Synthetase  Phenyl C60 | 3 Hydroxy 6 phenylhexanoic acid + ATP + CoA → 3 Hydroxyphenylhexanoyl CoA + AMP + Diphosphate | cytosol | - | k141_59_73 | -
R  Hydroxyacyl CoANADP oxidoreductase | 3 Oxophenylheptanoyl CoA + H+ + NADPH ⇌ 3 Hydroxyphenylheptanoyl CoA + NADP+ | cytosol | - | k141_22_19 | -
R hydroxy phenyl acyl CoA thioesterase  Phenyl C70 | 3 Hydroxyphenylheptanoyl CoA + H2O → 3 Hydroxy 7 phenylheptanoic acid + CoA + H+ | cytosol | - | - | -
R 3 Hydroxyacid Acyl CoA Synthetase  Phenyl C70 | 3 Hydroxy 7 phenylheptanoic acid + ATP + CoA → 3 Hydroxyphenylheptanoyl CoA + AMP + Diphosphate | cytosol | - | k141_59_73 | -
R  Hydroxyacyl CoANADP oxidoreductase | 3 Oxophenyloctanoyl CoA + H+ + NADPH ⇌ 3 Hydroxyphenyloctanoyl CoA + NADP+ | cytosol | - | k141_22_19 | -
R hydroxy phenyl acyl CoA thioesterase  Phenyl C80 | 3 Hydroxyphenyloctanoyl CoA + H2O → 3 Hydroxy 8 phenyloctanoic acid + CoA + H+ | cytosol | - | - | -
R 3 Hydroxyacid Acyl CoA Synthetase  Phenyl C80 | 3 Hydroxy 8 phenyloctanoic acid + ATP + CoA → 3 Hydroxyphenyloctanoyl CoA + AMP + Diphosphate | cytosol | - | k141_59_73 | -
R  Hydroxyacyl CoANADP oxidoreductase | 3 Oxophenylnonanoyl CoA + H+ + NADPH ⇌ 3 Hydroxyphenylnonanoyl CoA + NADP+ | cytosol | - | k141_22_19 | -
R hydroxy phenyl acyl CoA thioesterase  Phenyl C90 | 3 Hydroxyphenylnonanoyl CoA + H2O → 3 Hydroxy 9 phenylnonanoic acid + CoA + H+ | cytosol | - | - | -
R 3 Hydroxyacid Acyl CoA Synthetase  Phenyl C90 | 3 Hydroxy 9 phenylnonanoic acid + ATP + CoA → 3 Hydroxyphenylnonanoyl CoA + AMP + Diphosphate | cytosol | - | k141_59_73 | -
R  Hydroxyacyl CoANADP oxidoreductase | 3 Oxo 6 acetylthiohexanoyl CoA + H+ + NADPH ⇌ 3 Hydroxy 6 acetylthiohexanoyl CoA + NADP+ | cytosol | - | k141_22_19 | -
R hydroxy acetylthio acyl CoA thioesterase  Acetylthio C60 | 3 Hydroxy 6 acetylthiohexanoyl CoA + H2O → 3 Hydroxy 6acetylthiohexanoic acid + CoA + H+ | cytosol | - | - | -
R 3 Hydroxyacid Acyl CoA Synthetase  Acetylthio C60 | 3 Hydroxy 6acetylthiohexanoic acid + ATP + CoA → 3 Hydroxy 6 acetylthiohexanoyl CoA + AMP + Diphosphate | cytosol | - | k141_59_73 | -
R 3 Hydroxyacid Acyl CoA Synthetase  C101 | 3 Hydroxy 4Z decenic acid + ATP + CoA → 3 Hydroxy 4Z decenoyl CoA + AMP + Diphosphate | cytosol | - | k141_30_28 or k141_59_73 | -
R hydroxy phenyl acyl CoA thioesterase  C101 | 3 Hydroxy 4Z decenoyl CoA + H2O → 3 Hydroxy 4Z decenic acid + CoA + H+ | cytosol | - | - | -
R 3 Hydroxyacid Acyl CoA Synthetase  C160 | 3 Hydroxyhexadecanoic acid + ATP + CoA → 3 Hydroxyhexadecanoyl CoA + AMP + Diphosphate | cytosol | - | k141_30_28 or k141_59_73 | -
R hydroxy acyl CoA thioesterase  C160 | 3 Hydroxyhexadecanoyl CoA + H2O → 3 Hydroxyhexadecanoic acid + CoA + H+ | cytosol | - | - | -
R 3 Hydroxyacid Acyl CoA Synthetase  C50 | 3 Hydroxypentanoic acid + ATP + CoA → 3 Hydroxpypentoyl CoA + AMP + Diphosphate | cytosol | - | k141_30_28 or k141_59_73 | -
3 hydroxyacyl Coa dehydratase   3R  3 hydroxypentanoyl CoA | 3 Hydroxpypentoyl CoA ⇌ H2O + Pent-2-enoyl-CoA | cytosol | - | - | -
R hydroxy acyl CoA thioesterase  C50 | 3 Hydroxpypentoyl CoA + H2O → 3 Hydroxypentanoic acid + CoA + H+ | cytosol | - | - | -
R 3 Hydroxyacid Acyl CoA Synthetase  Acetylthio C40 | 3 Hydroxy 4 acetylthiobutanoic acid + ATP + CoA → 3 Hydroxy 4 acetylthiobutanyl CoA + AMP + Diphosphate | cytosol | - | k141_59_73 | -
R hydroxy acetylthio acyl CoA thioesterase  Acetylthio C40 | 3 Hydroxy 4 acetylthiobutanyl CoA + H2O → 3 Hydroxy 4 acetylthiobutanoic acid + CoA + H+ | cytosol | - | - | -

Genes: k141_30_28, k141_59_73, k141_22_19